Leptolyngbya_sp.O-77 (paromita98/RECONSTRUCTION-OF-GENOME-SCALE-METABOLIC-MODEL): putrescine degradation I
Organism: an organism or community that the file does not name
5 reactions and 8 genes.

1. 3-aminopropanal:NAD+ oxidoreductase (rxn00653_c0), EC 1.2.1.5
   2 H+ + NADH + beta-Alanine <-> H2O + NAD + 3-Aminopropanal  (cytosol)
   Genes: NZ_AP017367_1_1610147_1608759 or NZ_AP017367_1_2937653_2939086 or NZ_AP017367_1_3377051_3378466 or NZ_AP017367_1_3406301_3404772 or NZ_AP017367_1_834844_833453

2. putrescine:2-oxoglutarate aminotransferase (rxn00856_c0), EC 2.6.1.82
   2-Oxoglutarate + Putrescine -> L-Glutamate + 4-Aminobutanal  (cytosol)
   Genes: NZ_AP017367_1_4855009_4853891

3. 4-aminobutanal:NAD+ 1-oxidoreductase (rxn01851_c0), EC 1.2.1.19, 1.5.1.35
   H2O + NAD + 4-Aminobutanal -> 2 H+ + NADH + GABA  (cytosol)
   Genes: NZ_AP017367_1_1610147_1608759 or NZ_AP017367_1_2937653_2939086 or NZ_AP017367_1_3377048_3378463 or NZ_AP017367_1_3406301_3404772 or NZ_AP017367_1_834844_833453

4. rxn05118 (rxn05118_c0), EC 2.6.1.82
   4-Aminobutanal <-> H2O + 1-Pyrroline  (cytosol)
   Genes: NZ_AP017367_1_4855009_4853891

5. 1-pyrroline dehydrogenase (rxn13788_c0), EC 1.2.1.19, 1.5.1.35
   2 H2O + NAD + 1-Pyrroline -> 2 H+ + NADH + GABA  (cytosol)
   Genes: NZ_AP017367_1_3377045_3378466 or NZ_AP017367_1_834844_833453

Genes: NZ_AP017367_1_1610147_1608759, NZ_AP017367_1_2937653_2939086, NZ_AP017367_1_3377051_3378466, NZ_AP017367_1_3406301_3404772, NZ_AP017367_1_834844_833453, NZ_AP017367_1_4855009_4853891, NZ_AP017367_1_3377048_3378463, NZ_AP017367_1_3377045_3378466